# De Novo Triacylglycerol Biosynthesis TG(20:0/a-17:0/22:0) (SMP0033993, PW034895)

Organism: Homo sapiens
Category: Metabolite Pathway / Metabolic

## Description
A triglyceride (TG, triacylglycerol, TAG, or triacylglyceride) is an ester derived from glycerol and three fatty acids. Triglycerides are the main constituents of body fat in humans and other animals, as well as vegetable fat. They are also present in the blood to enable the bidirectional transference of adipose fat and blood glucose from the liver, and are a major component of human skin oils. (Wikipedia) De novo biosynthesis of triglycerides is also known as the phosphatidic acid pathway, and it is mainly associated with the liver and adipose tissue. All membrane-localized enzymes are coloured dark green in the image. First, dihydroxyacetone phosphate (or glycerone phosphate) from glycolysis is used by the cytosolic enzyme glycerol-3-phosphate dehydrogenase [NAD(+)] to synthesize sn-glycerol 3-phosphate. Second, the mitochondrial outer membrane enzyme glycerol-3-phosphate acyltransferase esterifies an acyl-group to the sn-1 position of sn-glycerol 3-phosphate to form 1-acyl-sn-glycerol 3-phosphate (lysophosphatidic acid or LPA). The next three steps are localized to the endoplasmic reticulum membrane. The enzyme 1-acyl-sn-glycerol-3-phosphate acyltransferase converts LPA into phosphatidic acid (1,2-diacyl-sn-glycerol 3-phosphate) by esterifying an acyl-group to the sn-2 position of the glycerol backbone. Next, magnesium-dependent phosphatidate phosphatase catalyzes the conversion of phosphatidic acid into diacylglycerol. Last, the enzyme diacylglycerol O-acyltransferase synthesizes triacylglycerol from diacylglycerol and a fatty acyl-CoA.

## Reactions and transport
1. NADH + Dihydroxyacetone phosphate + Hydrogen Ion => NAD + Glycerol 3-phosphate; catalyst: Glycerol-3-phosphate dehydrogenase [NAD(+)], cytoplasmic (GPD1)
2. Eicosanoyl-CoA + Glycerol 3-phosphate => Coenzyme A + LPA(20:0/0:0); catalyst: Glycerol-3-phosphate acyltransferase 1, mitochondrial (GPAM)
3. Anteisoheptadecanoyl-CoA + LPA(20:0/0:0) => Coenzyme A + PA(20:0/a-17:0); catalyst: 1-acyl-sn-glycerol-3-phosphate acyltransferase alpha (AGPAT1)
4. Water + PA(20:0/a-17:0) => DG(20:0/a-17:0/0:0) + Phosphate; catalyst: Phosphatidate phosphatase LPIN1 (LPIN1)
5. Docosanoyl-CoA + DG(20:0/a-17:0/0:0) => Coenzyme A + TG(20:0/a-17:0/22:0); catalyst: Diacylglycerol O-acyltransferase 1 (DGAT1)

## Linked pathways
Glycolysis via Dihydroxyacetone phosphate

## Proteins
Glycerol-3-phosphate acyltransferase 1, mitochondrial (GPAM, Q9HCL2); Glycerol-3-phosphate dehydrogenase [NAD(+)], cytoplasmic (GPD1, P21695); 1-acyl-sn-glycerol-3-phosphate acyltransferase alpha (AGPAT1, Q99943); Diacylglycerol O-acyltransferase 1 (DGAT1, O75907); Phosphatidate phosphatase LPIN1 (LPIN1, Q14693)

## Metabolites
Anteisoheptadecanoyl-CoA; Coenzyme A; DG(20:0/a-17:0/0:0); Dihydroxyacetone phosphate; Docosanoyl-CoA; Eicosanoyl-CoA; Glycerol 3-phosphate; Hydrogen Ion; LPA(20:0/0:0); NAD; NADH; PA(20:0/a-17:0); Phosphate; TG(20:0/a-17:0/22:0); Water

## References
PMID 18238778, PMID 21873652, PMID 16214399, PMID 8944226, PMID 24549054, PMID 7772607, PMID 14702039, PMID 17974005